One subsystem of SRR9206234.asm1 (Gibbons-Lab/2021_microbiome_course_data), a genome-scale metabolic model of an organism or community that the file does not name: 3 reactions.
The model file names no subsystems; reactions are grouped by the subsystem or pathway that their identifiers have in BiGG, VMH, KEGG or MetaCyc, so a group may be only a fragment of its pathway.

reaction | equation | compartment | EC | gene rule | PMID
Release of biotin across the basolatral membrane | Biotin [cytosol] ⇌ Biotin [extracellular space] | several | - | - | -
HAMt | Hydroxylamine [extracellular space] → Hydroxylamine [cytosol] | several | - | - | -
IBTOLt | Isobutanol [cytosol] → Isobutanol [extracellular space] | several | - | - | -

Subsystem: Transport of unknown mechanism